A KEGG organism pathway
Organism: Curtobacterium sp. MR_MD2014 (Prokaryotes > Bacteria > Actinomycetota > Curtobacterium)
Genes are placed on KEGG's reference pathway by orthology. The organism may not use every step.

Reactions
- Formaldehyde => Formate. Formaldehyde + NAD+ + H2O <=> Formate + NADH + H+ (R00604, EC 1.2.1.46). Catalysed by glutathione-independent formaldehyde dehydrogenase: NI26_12805.
- trans-3-Chloro-2-propene-1-ol => trans-3-Chloroallyl aldehyde. trans-3-Chloro-2-propene-1-ol + NAD+ <=> trans-3-Chloroallyl aldehyde + NADH + H+ (R05233, EC 1.1.1.1). Catalysed by alcohol dehydrogenase, propanol-preferring: NI26_01375.
- cis-3-Chloro-2-propene-1-ol => cis-3-Chloroallyl aldehyde. cis-3-Chloro-2-propene-1-ol + NAD+ <=> cis-3-Chloroallyl aldehyde + NADH + H+ (R05234, EC 1.1.1.1). Catalysed by alcohol dehydrogenase, propanol-preferring: NI26_01375.

The pathway described above: Chloroalkane and chloroalkene degradation - Curtobacterium sp. MR_MD2014
KEGG pathway cum00625
Class: Metabolism > Xenobiotics biodegradation and metabolism
